AGORA2 Enterococcus faecium 841V03: Pyrimidine catabolism
Organism: Enterococcus faecium 841V03
7 reactions and 6 genes.

reaction | equation | compartment | EC | gene rule | PMID
DCMPDA: DCMP Deaminase | dCMP + Water + proton <=> dUMP + Ammonium | cytosol | 3.5.4.12 | SEU_RS10790 | -
DCYTD: Deoxycytidine Deaminase | Deoxycytidine + Water + proton => Deoxyuridine + Ammonium | cytosol | 3.5.4.5 | SEU_RS03570 | -
DHORDnad: NAD dependent dihydoorotic acid dehydrogenase | (S)-dihydroorotate + Nicotinamide adenine dinucleotide => proton + Nicotinamide adenine dinucleotide - reduced + Orotate | cytosol | - | 1157425.3.1750_11.peg or 1157425.3.1751_10.peg | -
DUTPDP: DUTP Diphosphatase | dUTP + Water => dUMP + proton + Diphosphate | cytosol | 3.6.1.-, 3.6.1.23, 3.6.1.9 | SEU_RS14275 | -
CYTD: Cytidine Deaminase | Cytidine + Water + proton => Ammonium + Uridine | cytosol | 3.5.4.5 | SEU_RS03570 | -
PYNP2r: Pyrimidine-Nucleoside Phosphorylase (Uracil) | hydrogenphosphate + Uridine <=> alpha-D-Ribose 1-phosphate + uracil | cytosol | 2.4.2.2, 2.4.2.3 | SEU_RS03560 | -
PYNP1r: pyrimidine nucleoside phosphorylase cytosine | cytosine + alpha-D-Ribose 1-phosphate <=> Cytidine + hydrogenphosphate | cytosol | 2.4.2.2 | SEU_RS03560 | -